One subsystem of Generated by homology with MetaCyc database (JunGeng/Microbiota-D3), a genome-scale metabolic model of an organism or community that the file does not name: 4 reactions and 5 genes.

reaction | equation | compartment | EC | gene rule | PMID
fructose-bisphosphate aldolase;fructose-1,6-bisphosphate aldolase;D-fructose-1,6-bisphosphate D-glyceraldehyde-3-phosphate-lyase (glycerone-phosphate-forming);fructose bisphosphate aldolase;D-fructose 1,6-bisphosphate aldolase | beta-D-fructose 1,6-bisphosphate <=> glycerone phosphate + D-glyceraldehyde 3-phosphate | system | 4.1.2.13 | WP_022362367.1 | -
glyceraldehyde-3-phosphate dehydrogenase;NAD-dependent glyceraldehyde-3-phosphate dehydrogenase;NAD+-dependent glyceraldehyde-3-phosphate dehydrogenase;glyceraldehyde 3-phosphate dehydrogenase | D-glyceraldehyde 3-phosphate + NAD+ + phosphate <=> 3-phospho-D-glyceroyl-phosphate + NADH + H+ | system | 1.2.1.12 | WP_008118241.1 | -
phosphoglycerate kinase;3-phosphoglycerate kinase | ATP + 3-phospho-D-glycerate <=> ADP + 3-phospho-D-glyceroyl-phosphate | system | 2.7.2.3 | WP_008118243.1 or WP_008118245.1 | -
phosphohexose isomerase;phosphoglucose isomerase;glucose-6-phosphate isomerase;Glucose-6-phosphate isomerase;glucose 6-phosphate isomerase | D-glucose-6-phosphate <=> beta-D-fructofuranose 6-phosphate | system | 5.3.1.9 | WP_008120866.1 | -

Subsystem: sucrose biosynthesis I (from photosynthesis)